2702.177 (emmamglass/bacterialvaginosis_interactions): Citrate cycle (TCA cycle)
Organism: Gardnerella vaginalis
3 reactions and 4 genes.
The model file names no subsystems; reactions are grouped by the subsystem or pathway that their identifiers have in BiGG, VMH, KEGG or MetaCyc, so a group may be only a fragment of its pathway.
Gene identifiers with a prefix, such as ccv:CCV52592_0433, appear to be sequence matches in KEGG and can belong to other species.

1. Fumarate Hydratase, EC 4.2.1.2
   L-Malate <=> Fumarate + H2O  (cytosol)
   Genes: ccv:CCV52592_0433

2. Complex_II, EC 1.3.5.1
   Succinate + Q <=> QH2 + Fumarate  (cytosol)
   Genes: gva:HMPREF0424_0867 or gva:HMPREF0424_0636

3. Malate Dehydrogenase (Nad), EC 1.1.1.299, 1.1.1.37
   NAD + L-Malate <=> NADH + Oxaloacetate + H+  (cytosol)
   Genes: gva:HMPREF0424_0584